AGORA2 Streptococcus mutans SF1: Fructose and mannose metabolism
Organism: Streptococcus mutans SF1
14 reactions and 22 genes.

- beta-D-fructofuranose 2,6-bisphosphate(4-) + Water -> D-Fructose 6-phosphate + hydrogenphosphate in the cytosol. Fructose-2, 6-Bisphosphate 2-Phosphatase (EC 3.1.3.46), encoded by SMU80_RS09770.
- D-Mannitol 1-phosphate + Nicotinamide adenine dinucleotide <-> D-Fructose 6-phosphate + proton + Nicotinamide adenine dinucleotide - reduced in the cytosol. mannitol-1-phosphate 5-dehydrogenase (EC 1.1.1.17), encoded by (SMU80_RS01360 or WP_002262168.1) or (WP_002262168.1 or SMU80_RS01360).
- D-Mannose 6-phosphate <-> D-Fructose 6-phosphate in the cytosol. Mannose-6-Phosphate Isomerase (EC 5.3.1.8), encoded by WP_002271014.1 or SMU80_RS09120.
- Nicotinamide adenine dinucleotide + D-Sorbitol 6-phosphate <-> D-Fructose 6-phosphate + proton + Nicotinamide adenine dinucleotide - reduced in the cytosol. sorbitol-6-phosphate dehydrogenase (EC 1.1.1.140), encoded by (SMU80_RS09095 or WP_002262910.1) or (WP_002262910.1 or SMU80_RS09095).
- ATP + L-fucose -> ADP + L-Fucose 1-phosphate + proton in the cytosol. Fucokinase (EC 2.7.1.52), encoded by pfkB [WP_002262019.1] or SMU80_RS06515 or SMU80_RS07340 or pfkB [WP_002263695.1].
- ATP + D-Mannose -> ADP + proton + D-Mannose 6-phosphate in the cytosol. Hexokinase (D-Mannose:ATP) (EC 2.7.1.1, 2.7.1.7), no gene assigned.
- Water + mannotriose (beta-1,4) <-> D-Galactose + Melibiose in the cytosol. Alpha-galactosidase (EC 3.2.1.22), encoded by SMU80_RS09355 or WP_002265092.1.
- Nicotinamide adenine dinucleotide + D-glucitol -> D-Fructose + proton + Nicotinamide adenine dinucleotide - reduced in the cytosol. D-Sorbitol Dehydrogenase (D-Fructose Producing) (EC 1.1.1.14, 1.1.1.15), no gene assigned.
- ATP + D-Fructose -> ADP + D-Fructose 6-phosphate + proton in the cytosol. Hexokinase (D-Fructose:ATP) (EC 2.7.1.1, 2.7.1.4), encoded by SMU80_RS09125 or WP_002268412.1.
- ATP + D-Fructose -> ADP + D-Fructose 1-phosphate + proton in the cytosol. Ketohexokinase (EC 2.7.1.3), encoded by SMU80_RS01105.
- D-Fructose 1-phosphate <-> Dihydroxyacetone phosphate + D-Glyceraldehyde in the cytosol. D-Fructose 1-Phosphate D-Glyceraldehyde-3-Phosphate-Lyase (EC 4.1.2.13), encoded by SMU80_RS07280.
- ATP + D-Glyceraldehyde -> ADP + Glyceraldehyde 3-phosphate + proton in the cytosol. Triokinase (EC 2.7.1.28), encoded by WP_002294174.1 or SMU80_RS08515.
- D-glucose <-> D-Fructose in the cytosol. xylose isomerase (EC 5.3.1.5), encoded by WP_002269836.1 or SMU80_RS09100.
- Water + Nicotinamide adenine dinucleotide + Salicylaldehyde <-> 2 proton + Nicotinamide adenine dinucleotide - reduced + Salicylic acid, o-Hydroxybenzoic acid in the cytosol. salicylaldehyde:NAD+ oxidoreductase, encoded by WP_002264294.1 or SMU80_RS02695.

Genes: SMU80_RS07280, SMU80_RS09770, pfkB, SMU80_RS06515, SMU80_RS07340, SMU80_RS09125, WP_002268412.1, SMU80_RS01105, SMU80_RS01360, WP_002262168.1, WP_002271014.1, SMU80_RS09120, SMU80_RS09355, WP_002265092.1, SMU80_RS09095, WP_002262910.1, WP_002264294.1, SMU80_RS02695, WP_002294174.1, SMU80_RS08515, WP_002269836.1, SMU80_RS09100